333849.47 (emmamglass/PATHGENN): Riboflavin metabolism
Organism: Enterococcus faecium DO
6 reactions and 14 genes.
The model file names no subsystems; reactions are grouped by the subsystem or pathway that their identifiers have in BiGG, VMH, KEGG or MetaCyc, so a group may be only a fragment of its pathway.
Identifiers like jeo:JMA_31950 are KEGG genes, often of other species, which seem to stand in for this genome's matching genes.

1. 5-amino-6-(5-phosphoribitylamino)uracil phosphatase (rxn31834_c), EC 3.1.3.-, 3.1.3.104
   5-Amino-6--5-phosphoribitylaminouracil + H2O => 4--1-D-Ribitylamino-5-aminouracil + Phosphate  (cytosol)
   Genes: jeo:JMA_31950 or bmet:BMMGA3_09445 or erm:EYR00_04730 or rpln:B1209_25990 or ptl:AOT13_15145 or vhl:BME96_13595 or ble:BleG1_2559 or bsia:CWD84_02565 or efc:EFAU004_01297 or efc:EFAU004_02530

2. GTP 7,8-8,9-dihydrolase (diphosphate-forming) (rxn32287_c), EC 3.5.4.25
   3 H2O + GTP => 2,5-Diamino-6-(5'-phosphoribosylamino)-4-pyrimidineone + PPi + Formate + 3 H+  (cytosol)
   Genes: arn:CGK93_10245

3. CTP:riboflavin 5'-phosphotransferase (rxn14039_c), EC 2.7.1.161
   CTP + Riboflavin <=> CDP + FMN  (cytosol)
   Genes: ppac:PAP_07010

4. Fmn Hydrolase (rxn38689_c), EC 3.1.3.-, 3.1.3.102, 3.1.3.2
   H2O + FMN => Phosphate + H+ + Riboflavin  (cytosol)
   Genes: erm:EYR00_04730 or rpln:B1209_25990

5. ATP:riboflavin 5'-phosphotransferase (rxn32424_c), EC 2.7.1.26
   ATP + Riboflavin <=> ADP + FMN  (cytosol)
   Genes: efc:EFAU004_01710 or sbr:SY1_23010

6. ATP:FMN adenylyltransferase (rxn33129_c), EC 2.7.7.2
   ATP + FMN => FAD + PPi  (cytosol)
   Genes: efc:EFAU004_01710 or sbr:SY1_23010